Geobacter metallireducens GS-15_GCF_000012925.1.seed (wupeng1998/PEAR): Glyoxylate and dicarboxylate metabolism
Organism: Geobacter metallireducens
4 reactions and 5 genes.
The model file names no subsystems; reactions are grouped by the subsystem or pathway that their identifiers have in BiGG, VMH, KEGG or MetaCyc, so a group may be only a fragment of its pathway.

- (R)-3-Hydroxybutanoyl-CoA ⇌ H2O + Crotonyl-CoA in the cytosol. (3R)-3-Hydroxybutanoyl-CoA hydro-lyase (EC 4.2.1.55), encoded by WP_004514032.1 or WP_004514138.1.
- NAD + Formate → NADH + CO2 in the cytosol. Formate:NAD+ oxidoreductase (EC 1.17.1.9, 1.2.1.2), encoded by WP_011365770.1 or WP_004513236.1.
- H2O + 2-Phosphoglycolate → Phosphate + Glycolate in the cytosol. 2-Phosphoglycolate phosphohydrolase (EC 3.1.3.18), encoded by WP_004514508.1.
- O2 + Glycolate → H2O2 + Glyoxalate in the cytosol. Glycolate:oxygen 2-oxidoreductase (EC 1.1.3.15), no gene assigned.

Genes: WP_004514032.1, WP_004514138.1, WP_011365770.1, WP_004513236.1, WP_004514508.1